One subsystem of GCA_036503815.1 (dienerlab/2026_strain_course), a genome-scale metabolic model of an organism or community that the file does not name: 3 reactions and 1 gene.

reaction | equation | compartment | EC | gene rule | PMID
rxn03721 | H2O + DNTP <=> H+ + PNP + DETP | cytosol | 3.1.8.1 | AP027764_1_4413 | -
rxn03837 | H2O + Paraoxon <=> H+ + PNP + Diethylphosphoric acid | cytosol | 3.1.8.1 | AP027764_1_4413 | -
rxn11584 | H2O + Aryl dialkyl phosphate <=> H+ + Phenol + Dialkyl phosphate | cytosol | 3.1.8.1 | AP027764_1_4413 | -

Subsystem: paraoxon degradation